Pentose and glucuronate interconversions in Enterococcus faecalis UAA769
Subsystem of AGORA2 Enterococcus faecalis UAA769, a genome-scale metabolic model of Enterococcus faecalis UAA769, version 2.01. It holds 5 reactions and 7 genes.

1. L-arabinitol:NADP oxidoreductase (ABTOXy), EC 1.1.1.21
   L-arabinitol + NADP+ <-> L-arabinose + H+ + NADPH  (cytosol)
   Genes: SC7_RS08815 or SC7_RS05880
   MetaNetX MNXR757

2. D-mannonate hydrolyase (MNNH), EC 4.2.1.8
   D-Mannonate -> 2-Dehydro-3-deoxy-D-gluconate + H2O  (cytosol)
   Genes: SC7_RS05220
   MetaNetX MNXR3617

3. 2-dehydro-3-deoxygluconokinase (DDGLK), EC 2.7.1.178, 2.7.1.45
   2-Dehydro-3-deoxy-D-gluconate + ATP -> 2-Dehydro-3-deoxy-D-gluconate 6-phosphate + ADP + H+  (cytosol)
   Genes: SC7_RS04205

4. L-ribulose-5-phosphate 3-epimerase (RB5PE), EC 5.1.3.22, 5.-.-.-
   L-Ribulose 5-phosphate <-> L-Xylulose 5-phosphate  (cytosol)
   Genes: 1157369.3.1652_38.peg or 1157369.3.599_38.peg
   MetaNetX MNXR5347

5. L-ribulose-phosphate 4-epimerase (RBP4E), EC 5.1.3.4
   L-Ribulose 5-phosphate <-> D-xylulose 5-phosphate(2-)  (cytosol)
   Genes: SC7_RS08785
   MetaNetX MNXR4588